beta-Alanine metabolism in an organism or community that the file does not name
Subsystem of KEGGModel (opencobra/cobratoolbox), a genome-scale metabolic model of an organism or community that the file does not name. It holds 23 reactions.
The model file names no subsystems; reactions are grouped by the subsystem or pathway that their identifiers have in BiGG, VMH, KEGG or MetaCyc, so a group may be only a fragment of its pathway.

- asp-L <=> CO2 + beta-Alanine in the cytosol. L-Aspartate 1-carboxy-lyase, no gene assigned.
- H2O + NAD+ + Beta-Aminopropion aldehyde <=> H+ + NADH + beta-Alanine in the cytosol. beta-Aminopropion aldehyde:NAD+ oxidoreductase, no gene assigned.
- L-Alanine + msa <=> pyr + beta-Alanine in the cytosol. L-Alanine:3-oxopropanoate aminotransferase, no gene assigned.
- akg + beta-Alanine <=> glu-L + msa in the cytosol. 3-Aminopropanoate:2-oxoglutarate aminotransferase, no gene assigned.
- NAD+ + CoA + msa <=> CO2 + H+ + NADH + Acetyl-CoA in the cytosol. 3-Oxopropanoate:NAD+ oxidoreductase (decarboxylating,, no gene assigned.
- Malonyl CoA C24H33N7O19P3S <=> CO2 + Acetyl-CoA in the cytosol. Malonyl-CoA carboxy-lyase, no gene assigned.
- CoA + NADP+ + msa <=> CO2 + H+ + NADPH + Acetyl-CoA in the cytosol. 3-Oxopropanoate:NADP+ oxidoreductase (decarboxylating,, no gene assigned.
- Acetyl-CoA + HC00319 <=> ac + Malonyl CoA C24H33N7O19P3S in the cytosol. Acetyl-CoA:malonate CoA-transferase, no gene assigned.
- H2O + N-Acetyl-beta-alanine <=> ac + beta-Alanine in the cytosol. N-Acetyl-beta-alanine amidohydrolase, no gene assigned.
- ATP C10H12N5O13P3 + lys-L + beta-Alanine <=> Diphosphate + AMP C10H12N5O7P + beta-Alanyl-L-lysine in the cytosol. L-Lysine:beta-alanine ligase (AMP-forming), no gene assigned.
- H2O + beta-Alanyl-L-lysine <=> lys-L + beta-Alanine in the cytosol. beta-Alanyl-L-lysine hydrolase, no gene assigned.
- ATP C10H12N5O13P3 + beta-Alanine + arg-L <=> Diphosphate + AMP C10H12N5O7P + beta-Alanyl-L-arginine in the cytosol. L-Arginine:beta-alanine ligase (AMP-forming), no gene assigned.
- H2O + beta-Alanyl-L-arginine <=> beta-Alanine + 2-Amino-5-guanidinovaleric acid in the cytosol. beta-Alanyl-L-arginine hydrolase, no gene assigned.
- ATP C10H12N5O13P3 + beta-Alanine + (R)-Pantoate <=> Diphosphate + AMP C10H12N5O7P + PAN in the cytosol. (R)-Pantoate:beta-alanine ligase (AMP-forming), no gene assigned.
- H2O + NAD+ + msa <=> H+ + NADH + HC00319 in the cytosol. 3-Oxopropanoate:NAD+ oxidoreductase, no gene assigned.
- H2O + NADP+ + msa <=> H+ + NADPH + HC00319 in the cytosol. 3-Oxopropanoate:NADP+ oxidoreductase, no gene assigned.
- NAD+ + 3hpp <=> H+ + NADH + msa in the cytosol. 3-hydroxypropanoate:NAD+ oxidoreductase, no gene assigned.
- msa <=> H2O + Propynoate in the cytosol. 3-Oxopropanoate hydro-lyase, no gene assigned.
- FAD + Propanoyl-CoA <=> FADH2 + Acrylyl-CoA in the cytosol. Propanoyl-CoA:(acceptor) 2,3-oxidoreductase, no gene assigned.
- 3-Hydroxypropanoyl-CoA <=> H2O + Acrylyl-CoA in the cytosol. 3-Hydroxypropionyl-CoA hydro-lyase, no gene assigned.
- beta-Alanyl-CoA <=> NH3 + Acrylyl-CoA in the cytosol. beta-Alanyl-CoA cmmonia-lyase, no gene assigned.
- H2O + O2 + 1,3-Propanediamine <=> NH3 + h2o2 + Beta-Aminopropion aldehyde in the cytosol. 1,3-Diaminopropane:oxygen oxidoreductase (deaminating), no gene assigned.
- CoA + 3hpp <=> H2O + 3-Hydroxypropanoyl-CoA in the cytosol. rxn02261, no gene assigned.